Lysine metabolism in Lactobacillus paracasei subsp paracasei ATCC 25302
Subsystem of AGORA2 Lactobacillus paracasei subsp paracasei ATCC 25302, a genome-scale metabolic model of Lactobacillus paracasei subsp paracasei ATCC 25302, version 2.01. It holds 9 reactions and 9 genes.
Reactions are grouped by the subsystem they have in other AGORA2 strains.

1. 4-hydroxy-tetrahydrodipicolinate synthase
   L-Aspartate 4-semialdehyde + Pyruvate ⇌ 4-hydroxy-tetrahydrodipicolinate + Water + proton  (cytoplasm)
   Genes: 525337.3.1777.peg

2. 4-hydroxy-tetrahydrodipicolinate reductase
   4-hydroxy-tetrahydrodipicolinate + proton + Nicotinamide adenine dinucleotide - reduced ⇌ Water + Nicotinamide adenine dinucleotide + 2,3,4,5-Tetrahydrodipicolinate  (cytoplasm)
   Genes: 525337.3.1778.peg

3. L,L-diaminopimelate aminotransferase (irreversible)
   L-glutamate + Water + proton + 2,3,4,5-Tetrahydrodipicolinate → LL-2,6-Diaminoheptanedioate + 2-Oxoglutarate  (cytoplasm)
   Genes: 525337.3.1775.peg

4. diaminopimelate epimerase, EC 5.1.1.7
   LL-2,6-Diaminoheptanedioate ⇌ meso-2,6-Diaminoheptanedioate  (cytoplasm)
   Genes: 525337.3.peg.1772
   MetaNetX MNXR1432

5. diaminopimelate decarboxylase, EC 4.1.1.20
   meso-2,6-Diaminoheptanedioate + proton → Carbon dioxide + L-lysine  (cytoplasm)
   Genes: 525337.3.2155_21.peg
   MetaNetX MNXR1430

6. Acetyl-L,L-diaminopimelate aminotransferase, EC 2.6.1.-
   2-Oxoglutarate + N6-Acetyl-LL-2,6-diaminoheptanedioate ⇌ N Acetyl L 2 amino 6 oxopimelate + L-glutamate  (cytoplasm)
   Genes: 525337.3.1776.peg
   MetaNetX MNXR36038

7. N-acetyl-L,L-diaminopimelate deacetylase irreversible
   Water + N6-Acetyl-LL-2,6-diaminoheptanedioate → LL-2,6-Diaminoheptanedioate + Acetate  (cytoplasm)
   Genes: 525337.3.1772_17.peg

8. dihydrodipicolinate synthase, EC 4.3.3.7
   L-Aspartate 4-semialdehyde + Pyruvate → 2,3-Dihydrodipicolinate + 2 Water + proton  (cytoplasm)
   Genes: 525337.3.peg.1777
   MetaNetX MNXR1557

9. dihydrodipicolinate reductase (NADPH), EC 1.3.1.26
   2,3-Dihydrodipicolinate + proton + Nicotinamide adenine dinucleotide phosphate - reduced → Nicotinamide adenine dinucleotide phosphate + 2,3,4,5-Tetrahydrodipicolinate  (cytoplasm)
   Genes: 525337.3.peg.1778
   MetaNetX MNXR1556

Genes: 525337.3.1775.peg, 525337.3.1778.peg, 525337.3.1777.peg, 525337.3.1776.peg, 525337.3.1772_17.peg, 525337.3.2155_21.peg, 525337.3.peg.1772, 525337.3.peg.1778, 525337.3.peg.1777